Organism: Saccharomyces cerevisiae
Category: Metabolite Pathway / Metabolic

## Summary
The biosynthesis of cardiolipin (CL) begins in the endoplasmic reticulum. Glycerone phosphate interacts with an NADPH resulting in the release of NADP and glycerol 3-phosphate. Glycerol 3-phosphate reacts with glycerol-3-phosphate O-acyltransferase resulting in the release of 1-acyl-sn-glycerol 3-phosphate (lysophosphatidic acid or LysoPA). The resulting compound reacts with an acyl-CoA via lysophosphatidate acyltransferase, resulting in the release of a phosphatidic acid (PA or 1,2-diacyl-sn-glycerol 3-phosphate). Phosphatidic acid is transported to the mitochondrial outer membrane. Once in, it gets transported into the mitochondrial inner membrane. The phosphatidic acid reacts with cytidine triphosphate through a phosphatidate cytidyltransferase resulting in the release of a CDP-diacylglycerol (CDP-DG). The resulting compound reacts with a glycerol 3-phosphate through a CDP-diacylglycerol-glycerol-3-phosphate 3-phosphatidyltransferase resulting in the release of cytidine monophosphate and phosphatidylglycerophosphate (PGP). PGP reacts with phosphatidylglycerophosphatase GEP4 resulting in the release of phosphatidylglycerol (PG). PG reacts with a CDP-DG through a cardiolipin synthase resulting in the release of CL and cytidine monophosphate. Cardiolipin remodelling begins with the removal of an acyl chain to form 1-monolysocardiolipin (1-MLCL) via the lipase Cld1p. This is followed by the enzyme Taz1p transferring an acyl chain from a phospholipid (e.g. phosphatidylcholine) to reform cardiolipin.

## Steps
1. Hydrogen Ion + Glycerone phosphate + NADPH => NADP + Glycerol 3-phosphate
2. (2E)-Hexadecenoyl-CoA + Glycerol 3-phosphate => Coenzyme A + 1-palmitoylglycerol 3-phosphate; catalyst: Glycerol-3-phosphate O-acyltransferase (GPT2, SCT1)
3. Palmityl-CoA + 1-palmitoylglycerol 3-phosphate => Coenzyme A + PA(10:0/10:0); catalyst: oleoyl-CoA: lysophosphatidate acyltransferase (LOA1, ALE1, TGL4, SLC1, TGL5)
4. Transport: PA(10:0/10:0) [Mitochondrial Outer Membrane] => PA(10:0/10:0) [Inner Membrane]; transporter: Ups1/Mdm35p heterodimer (UPS1, MDM35)
5. Transport: PA(10:0/10:0) [Endoplasmic Reticulum] => PA(10:0/10:0) [Mitochondrial Outer Membrane]; transporter: ERMES COMPLEX (MMM1, MDM12, MDM10, MDM34)
6. Cytidine triphosphate + Hydrogen Ion + PA(10:0/10:0) => CDP-DG(10:0/10:0) + Pyrophosphate; catalyst: Phosphatidate cytidylyltransferase (CDS1, TAM41); EC 2.7.7.41
7. CDP-DG(10:0/10:0) + Glycerol 3-phosphate => Cytidine monophosphate + PGP(10:0/10:0) + Hydrogen Ion; catalyst: CDP-diacylglycerol--glycerol-3-phosphate 3-phosphatidyltransferase (PGS1); EC 2.7.8.5
8. PGP(10:0/10:0) + Water => PG(10:0/10:0) + Phosphate; catalyst: Phosphatidylglycerophosphatase GEP4, mitochondrial (GEP4); EC 3.1.3.27
9. PG(10:0/10:0) + CDP-DG(16:0/16:0) => Cytidine monophosphate + CL(10:0/10:0/22:0/22:1(11Z)) + Hydrogen Ion; catalyst: Cardiolipin synthase (CMP-forming) (CRD1); EC 2.7.8.41
10. CL(10:0/10:0/22:0/22:1(11Z)) => CL(10:0/10:0/22:0/22:1(11Z)) (the change is not specified)
11. CL(10:0/10:0/22:0/22:1(11Z)) => 1-MLCL(0:0/10:0/10:0/22:0); catalyst: lipase Cldp1 (CENPK1137D_3078)
12. 1-MLCL(0:0/10:0/10:0/22:0) => 2-MLCL(10:0/10:0/22:0/0:0)
13. 2-MLCL(10:0/10:0/22:0/0:0) => 2-MLCL(10:0/10:0/22:0/0:0) (the change is not specified)
14. 2-MLCL(10:0/10:0/22:0/0:0) => CL(10:0/10:0/22:0/22:1(11Z)); catalyst: transacylase Taz1p (CENPK1137D_1833)

## Proteins
Glycerol-3-phosphate O-acyltransferase 2 (GPT2, P36148); Glycerol-3-phosphate O-acyltransferase 1 (SCT1, P32784); acyl-CoA:lyso-phospholipid acyltransferase (ALE1, Q08548); Probable 1-acyl-sn-glycerol-3-phosphate acyltransferase (SLC1, P33333); Lipase 4 (TGL4, P36165); Lysophosphatidic acid:oleoyl-CoA acyltransferase 1 (LOA1, Q06508); Lipase 5 (TGL5, Q12043); CDP-diacylglycerol--glycerol-3-phosphate 3-phosphatidyltransferase (PGS1, P25578); Phosphatidate cytidylyltransferase, mitochondrial (TAM41, P53230); Phosphatidylglycerophosphatase GEP4, mitochondrial (GEP4, P38812); Protein UPS1, mitochondrial (UPS1, Q05776); Mitochondrial distribution and morphology protein 34 (MDM34, P53083); Phosphatidate cytidylyltransferase (CDS1, P38221); Mitochondrial distribution and morphology protein 35 (MDM35, O60200); Maintenance of mitochondrial morphology protein 1 (MMM1, P41800); Mitochondrial distribution and morphology protein 10 (MDM10, P18409); Mitochondrial distribution and morphology protein 12 (MDM12, Q92328); Cardiolipin synthase (CMP-forming) (CRD1, Q07560); lipase Cldp1 (CENPK1137D_3078, N1P9W4); transacylase Taz1p (CENPK1137D_1833, N1NWI7)

## Metabolites
(2E)-Hexadecenoyl-CoA; 1-MLCL(0:0/10:0/10:0/22:0); 1-palmitoylglycerol 3-phosphate; 2-MLCL(10:0/10:0/22:0/0:0); CDP-DG(10:0/10:0); CDP-DG(16:0/16:0); CL(10:0/10:0/22:0/22:1(11Z)); Coenzyme A; Cytidine monophosphate; Cytidine triphosphate; Glycerol 3-phosphate; Glycerone phosphate; Hydrogen Ion; NADP; NADPH; PA(10:0/10:0); PG(10:0/10:0); PGP(10:0/10:0); Palmityl-CoA; Phosphate; Pyrophosphate; Water

## References
PMID 8196651, PMID 7961476, PMID 15210723, PMID 7476212, PMID 8789261, PMID 9169874, PMID 11544256, PMID 8196765, PMID 24374639, PMID 7608137, PMID 1332308, PMID 8972579, PMID 8203164

Pathway: Cardiolipin Biosynthesis CL(10:0/10:0/22:0/22:1(11Z)) (SMP0002864, PW003662)